AGORA2 Acinetobacter baumannii NIPH 601: Cell wall biosynthesis
Organism: Acinetobacter baumannii NIPH 601
34 reactions and 21 genes.

- Ethanolamine -> Acetaldehyde + Ammonium in the cytosol. Ethanolamine ammonia-lyase (EC 4.3.1.7), encoded by F918_RS11380 or F918_RS11375.
- Acetyl-CoA + D-Glucosamine 1-phosphate -> N-Acetyl-D-glucosamine 1-phosphate + Coenzyme A + proton in the cytosol. glucosamine-1-phosphate N-acetyltransferase (EC 2.3.1.157), encoded by 1217637.3.86_5_4.peg.
- ATP + Ammonium + Undecaprenyl-diphospho-N-acetylmuramoyl-(N-acetylglucosamine)-L-alanyl-D-glutamyl-L-lysyl-D-alanyl-D-alanine -> ADP + proton + hydrogenphosphate + Undecaprenyl-diphospho-N-acetylmuramoyl-(N-acetylglucosamine)-L-alanyl-D-glutaminyl-L-lysyl-D-alanyl-D-alanine in the cytosol. glutamine synthetase (uaaAgld) (EC 6.3.1.2), encoded by F918_RS10030.
- 3-hydroxyadipyl-CoA + Nicotinamide adenine dinucleotide -> 2 proton + Nicotinamide adenine dinucleotide - reduced + 3-Oxoadipyl-CoA in the cytosol. 3-hydroxybutyryl-CoA dehydrogenase (EC 1.1.1.157), no gene assigned.
- Glycerol 3-phosphate + fa6coa,Iso-C16:0 CoA Isohexadecanoyl-CoA <-> 1-hexadecanoyl-sn-glycerol 3-phosphate + Coenzyme A in the cytosol. Hexadecanoyl(palmitoyl)-glycerol-3-phosphate O-acyltransferase, encoded by F918_RS06860.
- D-Glucosamine 1-phosphate <-> D-Glucosamine 6-phosphate in the cytosol. phosphoglucosamine mutase (EC 5.4.2.10), encoded by 1217637.3.167_3.peg.
- Prenol-45n teichoic acid + 45 UDPglucose <-> 45 proton + Prenol-45n teichoic acid-glucose substituted + 45 UDP in the cytosol. Polyglycerol-phosphate alpha-glucosyltransferase, encoded by F918_RS08495 or F918_RS21930 or F918_RS07425.
- Glycerol 3-phosphate + Stearoyl-CoA (n-C18:0CoA) -> 1-octadecanoyl-sn-glycerol 3-phosphate + Coenzyme A in the cytosol. Stearoyl-glycerol-3-phosphate O-acyltransferase, encoded by F918_RS06860.
- Glycerol 3-phosphate + Tetradecanoyl-CoA (n-C14:0CoA) <-> 1-tetradecanoyl-sn-glycerol 3-phosphate + Coenzyme A in the cytosol. Tetradecanoyl-CoA(myristoyl)-glycerol-3-phosphate O-acyltransferase, encoded by F918_RS06860.
- dTDP-4-dehydro-6-deoxy-alpha-D-glucose(2-) -> dTDP-4-dehydro-6-deoxy-L-mannose(2-) in the cytosol. DTDP-4-Dehydrorhamnose 3, 5-Epimerase (EC 5.1.3.13), encoded by F918_RS07450.
- Myristoyllipoteichoic acid (n=24), linked, unsubstituted + 24 UDPglucose <-> 24 proton + Myristoyllipoteichoic acid (n=24), linked, glucose substituted + 24 UDP in the cytosol. Myristoyl-lipoteichoic acid synthesis n=24 linked glucose substituted, encoded by F918_RS21930 or F918_RS07425 or F918_RS08495.
- Palmitoyllipoteichoic acid (n=24), linked, unsubstituted + 24 UDPglucose <-> 24 proton + Palmitoyllipoteichoic acid (n=24), linked, glucose substituted + 24 UDP in the cytosol. Palmitoyl-lipoteichoic acid synthesis n=24 linked glucose substituted, encoded by F918_RS08495 or F918_RS21930 or F918_RS07425.
- Stearoyllipoteichoic acid (n=24), linked, unsubstituted + 24 UDPglucose <-> 24 proton + Stearoyllipoteichoic acid (n=24), linked, glucose substituted + 24 UDP in the cytosol. Stearoyl-lipoteichoic acsd synthesis n=24 linked glucose substituted, encoded by F918_RS07425 or F918_RS21930 or F918_RS08495.
- Anteisopentadecanoyllipoteichoic acid (n=24), linked, unsubstituted + 24 UDPglucose <-> Anteisopentadecanoyllipoteichoic acid (n=24), linked, glucose substituted + 24 proton + 24 UDP in the cytosol. Anteisopentadecanoyl-lipoteichoic acid synthesis n=24 linked glucose substituted, encoded by F918_RS08495 or F918_RS07425 or F918_RS21930.
- Anteisoheptadecanoyllipoteichoic acid (n=24), linked, unsubstituted + 24 UDPglucose <-> Anteisoheptadecanoyllipoteichoic acid (n=24), linked, glucose substituted + 24 proton + 24 UDP in the cytosol. Anteisoheptadecanoyl-lipoteichoic acid synthesis n=24 linked glucose substituted, encoded by F918_RS08495 or F918_RS07425 or F918_RS21930.
- Isotetradecanoyllipoteichoic acid (n=24), linked, unsubstituted + 24 UDPglucose <-> 24 proton + Isotetradecanoyllipoteichoic acid (n=24), linked, glucose substituted + 24 UDP in the cytosol. Isotetradecanoyl-lipoteichoic acid synthesis n=24 linked glucose substituted, encoded by F918_RS07425 or F918_RS21930 or F918_RS08495.
- Isopentadecanoyllipoteichoic acid (n=24), linked, unsubstituted + 24 UDPglucose <-> 24 proton + Isopentadecanoyllipoteichoic acid (n=24), linked, glucose substituted + 24 UDP in the cytosol. Isopentadecanoyl-lipoteichoic acid synthesis n=24 linked glucose substituted, encoded by F918_RS21930 or F918_RS07425 or F918_RS08495.
- Isohexadecanoyllipoteichoic acid (n=24), linked, unsubstituted + 24 UDPglucose <-> 24 proton + Isohexadecanoyllipoteichoic acid (n=24), linked, glucose substituted + 24 UDP in the cytosol. Isohexadecanoyl-lipoteichoic acid synthesis n=24 linked glucose substituted, encoded by F918_RS08495 or F918_RS07425 or F918_RS21930.
- Isoheptadecanoyllipoteichoic acid (n=24), linked, unsubstituted + 24 UDPglucose <-> 24 proton + Isoheptadecanoyllipoteichoic acid (n=24), linked, glucose substituted + 24 UDP in the cytosol. Isoheptadecanoyl-lipoteichoic acid synthesis n=24 linked glucose substituted, encoded by F918_RS08495 or F918_RS21930 or F918_RS07425.
- proton + Nicotinamide adenine dinucleotide phosphate - reduced + UDP-N-acetyl-3-O-(1-carboxyvinyl)-D-glucosamine -> Nicotinamide adenine dinucleotide phosphate + UDP-N-acetylmuramate in the cytosol. UDP-N-acetylenolpyruvoylglucosamine reductase (EC 1.1.1.158), encoded by F918_RS11710.
- L-alanine + ATP + UDP-N-acetylmuramate -> ADP + proton + hydrogenphosphate + UDP-N-acetylmuramoyl-L-alanine in the cytosol. UDP-N-acetylmuramoyl-L-alanine synthetase (EC 6.3.2.8), encoded by F918_RS05510.
- ATP + D-Glutamate + UDP-N-acetylmuramoyl-L-alanine -> ADP + proton + hydrogenphosphate + UDP-N-acetylmuramoyl-L-alanyl-D-glutamate in the cytosol. UDP-N-acetylmuramoyl-L-alanyl-D-glutamate synthetase (EC 6.3.2.9), encoded by F918_RS21045.
- meso-2,6-Diaminoheptanedioate + ATP + UDP-N-acetylmuramoyl-L-alanyl-D-glutamate -> ADP + proton + hydrogenphosphate + UDP-N-acetylmuramoyl-L-alanyl-D-gamma-glutamyl-meso-2,6-diaminopimelate in the cytosol. UDP-N-acetylmuramoyl-L-alanyl-D-glutamyl-meso-2,6-diaminopimelate synthetase (EC 6.3.2.13), encoded by F918_RS06320.
- D-Alanyl-D-alanine + ATP + UDP-N-acetylmuramoyl-L-alanyl-D-gamma-glutamyl-meso-2,6-diaminopimelate -> ADP + proton + hydrogenphosphate + UDP-N-acetylmuramoyl-L-alanyl-D-glutamyl-meso-2,6-diaminopimeloyl-D-alanyl-D-alanine in the cytosol. UDP-N-acetylmuramoyl-L-alanyl-D-glutamyl-meso-2,6-diaminopimeloyl-D-alanyl-D-alanine synthetase (EC 6.3.2.15), no gene assigned.
- Undecaprenyl phosphate + UDP-N-acetylmuramoyl-L-alanyl-D-glutamyl-meso-2,6-diaminopimeloyl-D-alanyl-D-alanine -> Undecaprenyl-diphospho-N-acetylmuramoyl-L-alanyl-D-glutamyl-meso-2,6-diaminopimeloyl-D-alanyl-D-alanine + UMP in the cytosol. phospho-N-acetylmuramoyl-pentapeptide-transferase (meso-2,6-diaminopimelate) (EC 2.7.8.13), encoded by F918_RS06330.
- UDP-N-acetyl-alpha-D-glucosamine(2-) + Undecaprenyl-diphospho-N-acetylmuramoyl-L-alanyl-D-glutamyl-meso-2,6-diaminopimeloyl-D-alanyl-D-alanine -> proton + Undecaprenyl-diphospho-N-acetylmuramoyl-(N-acetylglucosamine)-L-ala-D-glu-meso-2,6-diaminopimeloyl-D-ala-D-ala + UDP in the cytosol. UDP-N-acetylglucosamine-N-acetylmuramyl-(pentapeptide)pyrophosphoryl-undecaprenol N-acetylglucosamine transferase (EC 2.4.1.227), encoded by F918_RS05505.
- ATP + Ammonium + Undecaprenyl-diphospho-N-acetylmuramoyl-(N-acetylglucosamine)-L-ala-D-glu-meso-2,6-diaminopimeloyl-D-ala-D-ala -> ADP + proton + hydrogenphosphate + Undecaprenyl-diphospho-N-acetylmuramoyl-(N-acetylglucosamine)-L-alanyl-D-glutaminyl-meso-2,6-diaminopimeloyl-D-alanyl-D-alanine in the cytosol. glutamine synthetase (uaagmda) (EC 6.3.1.2), encoded by F918_RS10030.
- Peptidoglycan polymer (n-1 subunits) + proton + Undecaprenyl-diphospho-N-acetylmuramoyl-(N-acetylglucosamine)-L-ala-D-glu-meso-2,6-diaminopimeloyl-D-ala-D-ala -> Peptidoglycan polymer (n subunits) + Carbon dioxide + Undecaprenyl diphosphate in the cytosol. Peptidoglycan subunit synthesis, encoded by F918_RS06345 or F918_RS10380.
- Water + Undecaprenyl diphosphate -> proton + hydrogenphosphate + Undecaprenyl phosphate in the cytosol. undecaprenyl-diphosphatase (EC 3.6.1.27), encoded by F918_RS08135.
- UDP-N-acetylmuramoyl-L-alanyl-gamma-D-glutamyl-L-lysyl-D-alanyl-D-alanine + Undecaprenyl phosphate -> Undecaprenyl-diphospho-N-acetylmuramoyl-L-alanyl-gamma-D-glutamyl-L-lysyl-D-alanyl-D-alanine + UMP in the cytosol. phospho-N-acetylmuramoyl-pentapeptide-transferase (gamma-glutamate) (EC 2.7.8.13), encoded by F918_RS06330.
- Undecaprenyl-diphospho-N-acetylmuramoyl-L-alanyl-gamma-D-glutamyl-L-lysyl-D-alanyl-D-alanine + UDP-N-acetyl-alpha-D-glucosamine(2-) -> proton + Undecaprenyl-diphospho-N-acetylmuramoyl-(N-acetylglucosamine)-L-alanyl-gamma-D-glutamyl-L-lysyl-D-alanyl-D-alanine + UDP in the cytosol. UDP-N-acetylglucosamine-N-acetylmuramyl-(pentapeptide)pyrophosphoryl-undecaprenol N-acetylglucosamine transferase (EC 2.4.1.227), encoded by F918_RS05505.
- ATP + Ammonium + Undecaprenyl-diphospho-N-acetylmuramoyl-(N-acetylglucosamine)-L-alanyl-gamma-D-glutamyl-L-lysyl-D-alanyl-D-alanine -> ADP + proton + hydrogenphosphate + Undecaprenyl-diphospho-N-acetylmuramoyl-(N-acetylglucosamine)-L-alanyl-D-isoglutaminyl-L-lysyl-D-alanyl-D-alanine in the cytosol. glutamine synthetase (uaaGgla) (EC 6.3.1.2), encoded by F918_RS10030.
- Farnesyl diphosphate + 8 Isopentenyl diphosphate -> 8 Diphosphate + Undecaprenyl diphosphate in the cytosol. Undecaprenyl diphosphate synthase (EC 2.5.1.31), encoded by F918_RS12250.
- 2-Octaprenyl-6-methoxy-1,4-benzoquinone + S-Adenosyl-L-methionine -> 2-Octaprenyl-3-methyl-6-methoxy-1,4-benzoquinone + S-Adenosyl-L-homocysteine + proton in the cytosol. URFGTT (EC 2.1.1.-), encoded by 1217637.3.3207_13.peg.

Genes: F918_RS11380, F918_RS11375, 1217637.3.86_5_4.peg, F918_RS10030, F918_RS06860, F918_RS06330, F918_RS06345, F918_RS10380, 1217637.3.167_3.peg, F918_RS08495, F918_RS21930, F918_RS07425, F918_RS07450, F918_RS06320, F918_RS05505, F918_RS21045, F918_RS05510, F918_RS11710, F918_RS08135, F918_RS12250, 1217637.3.3207_13.peg